Benzoate degradation in Roseiflexus castenholzii (strain DSM 13941 / HLO8)
Subsystem of Path2Models BMID000000141370, a genome-scale metabolic model of Roseiflexus castenholzii (strain DSM 13941 / HLO8). It holds 13 reactions and 28 genes.
The model assigns no subsystems; reactions are grouped by the KEGG pathway of their KEGG reaction, so a group may be only a fragment of its pathway. Arrows are two-way because the pipeline did not curate directions.

1. Acetyl-CoA:acetyl-CoA C-acetyltransferase, EC 2.3.1.16, 2.3.1.9
   CoA + acetoacetyl-CoA(4-) <=> 2 acetyl-CoA(4-)  (intracellular)
   Genes: Rcas_0702 or Rcas_0983 or Rcas_2480 or Rcas_3206

2. Succinyl-CoA:acetyl-CoA C-acyltransferase, EC 2.3.1.-, 2.3.1.16, 2.3.1.174
   CoA + 3-oxoadipyl-CoA(5-) <=> acetyl-CoA(4-) + succinyl-CoA(5-)  (intracellular)
   Genes: Rcas_1886

3. acetaldehyde:NAD+ oxidoreductase (CoA-acetylating), EC 1.2.1.10
   H(+) + NADH(2-) + acetyl-CoA(4-) <=> CoA + acetaldehyde + NAD(+)  (intracellular)
   Genes: Rcas_2411 or MetaCyc_GH89_42_MONOMER or MetaCyc_GH89_618_MONOMER or MetaCyc_GH89_1233_MONOMER or MetaCyc_GH89_2431_MONOMER or MetaCyc_GH89_2436_MONOMER or MetaCyc_GH89_2966_MONOMER or MetaCyc_GH89_3547_MONOMER

4. 4-hydroxy-2-oxopentanoate pyruvate-lyase (acetaldehyde-forming), EC 4.1.3.39
   pyruvate + acetaldehyde <=> 4-hydroxy-2-oxopentanoate  (intracellular)
   Genes: Rcas_2410 or MetaCyc_GH89_2435_MONOMER

5. benzene,NADH:oxygene 1,2-oxidoreductase, EC 1.14.12.3
   H(+) + NADH(2-) + benzene + dioxygen <=> cis-1,2-dihydrobenzene-1,2-diol + NAD(+)  (intracellular)
   Genes: Rcas_0311 or Rcas_2708

6. 2-Hydroxymuconate semialdehyde:NAD+ 6-oxidoreductase, EC 1.2.1.-, 1.2.1.32, 1.2.1.85
   2-Hydroxymuconate semialdehyde + H2O + NAD(+) <=> H(+) + NADH(2-) + (3E)-2-oxohex-3-enedioate  (intracellular)
   Genes: Rcas_2406

7. R03966, EC 5.3.2.-, 5.3.2.6
   (3E)-2-oxohex-3-enedioate <=> (3E)-2-oxohex-3-enedioate  (intracellular)
   Genes: Rcas_2408

8. 2,3-dihydroxybenzenesulfonate 2,3-dioxygenase, EC 1.13.11.2
   H2O + 2,3-dihydroxybenzenesulfonate + dioxygen <=> 2 H(+) + (3E)-2-oxohex-3-enedioate + HSO(3)(-)  (intracellular)
   Genes: Rcas_2413 or MetaCyc_GH89_2438_MONOMER

9. 4-Oxalocrotonate carboxy-lyase, EC 4.1.1.77
   H(+) + (3E)-2-oxohex-3-enedioate <=> CO(2) + 2-Hydroxy-2,4-pentadienoate  (intracellular)
   Genes: MetaCyc_GH89_2430_MONOMER

10. Glutaconyl-1-CoA carboxy-lyase, EC 1.3.8.6, 4.1.1.70
   H(+) + trans-glutaconyl-CoA <=> CO(2) + crotonoyl-CoA(4-)  (intracellular)
   Genes: MetaCyc_GH89_963_MONOMER

11. (S)-3-Hydroxybutanoyl-CoA hydro-lyase, EC 4.2.1.-, 4.2.1.116, 4.2.1.17, 4.2.1.55
   H2O + crotonoyl-CoA(4-) <=> (S)-3-hydroxybutanoyl-CoA(4-)  (intracellular)
   Genes: Rcas_3163 or MetaCyc_GH89_924_MONOMER or MetaCyc_GH89_987_MONOMER or MetaCyc_GH89_3205_MONOMER

12. (S)-3-Hydroxybutanoyl-CoA:NADP+ oxidoreductase, EC 1.1.1.157, 1.1.1.35
   H(+) + acetoacetyl-CoA(4-) + NADPH <=> (S)-3-hydroxybutanoyl-CoA(4-) + NADP(+)  (intracellular)
   Genes: Rcas_1887

13. Catechol:oxygen 2,3-oxidoreductase (decyclizing), EC 1.13.11.2
   H(+) + 2-Hydroxymuconate semialdehyde <=> H(+) + catechol + dioxygen  (intracellular)
   Genes: Rcas_2413 or MetaCyc_GH89_2438_MONOMER

Genes: Rcas_0702, Rcas_0983, Rcas_2480, Rcas_3206, Rcas_2410, MetaCyc_GH89_2435_MONOMER, Rcas_0311, Rcas_2708, Rcas_1886, Rcas_2413, MetaCyc_GH89_2438_MONOMER, Rcas_2408, Rcas_2406, Rcas_2411, MetaCyc_GH89_42_MONOMER, MetaCyc_GH89_618_MONOMER, MetaCyc_GH89_1233_MONOMER, MetaCyc_GH89_2431_MONOMER, MetaCyc_GH89_2436_MONOMER, MetaCyc_GH89_2966_MONOMER, MetaCyc_GH89_3547_MONOMER, Rcas_3163, MetaCyc_GH89_924_MONOMER, MetaCyc_GH89_987_MONOMER, MetaCyc_GH89_3205_MONOMER, Rcas_1887, MetaCyc_GH89_963_MONOMER, MetaCyc_GH89_2430_MONOMER